Pathway: Pentose phosphate pathway - Xanthomonas campestris pv. campestris 8004
KEGG pathway xcb00030
Organism: Xanthomonas campestris pv. campestris 8004 (Prokaryotes > Bacteria > other Gammaproteobacteria > Xanthomonas)
Genes are placed on KEGG's reference pathway by orthology. The organism may not use every step.
Class: Metabolism > Carbohydrate metabolism

[Pentose phosphate pathway (Pentose phosphate cycle) (module M00004, complete in this genome)]
Step 1: beta-D-Glucose 6-phosphate => D-Glucono-1,5-lactone 6-phosphate. beta-D-Glucose 6-phosphate + NADP+ <=> D-Glucono-1,5-lactone 6-phosphate + NADPH + H+ (R02736, EC 1.1.1.363, 1.1.1.49). Catalysed by glucose-6-phosphate 1-dehydrogenase: XC_1977, XC_4082. Alternatively: beta-D-Glucose 6-phosphate + NAD+ <=> D-Glucono-1,5-lactone 6-phosphate + NADH + H+ (R10907, EC 1.1.1.363). Catalysed by glucose-6-phosphate 1-dehydrogenase: XC_1977, XC_4082.
Step 2: D-Glucono-1,5-lactone 6-phosphate => 6-Phospho-D-gluconate. D-Glucono-1,5-lactone 6-phosphate + H2O <=> 6-Phospho-D-gluconate (R02035, EC 3.1.1.31). Catalysed by 6-phosphogluconolactonase: XC_1975.
Step 3: 6-Phospho-D-gluconate => D-Ribulose 5-phosphate. 6-Phospho-D-gluconate + NADP+ <=> D-Ribulose 5-phosphate + CO2 + NADPH + H+ (R01528, EC 1.1.1.44). Catalysed by 6-phosphogluconate dehydrogenase: XC_0725. Alternatively: 6-Phospho-D-gluconate + NAD+ <=> D-Ribulose 5-phosphate + CO2 + NADH + H+ (R10221, EC 1.1.1.343). Catalysed by 6-phosphogluconate dehydrogenase: XC_0725.
Step 4: D-Ribulose 5-phosphate <=> D-Xylulose 5-phosphate (R01529, EC 5.1.3.1). Catalysed by ribulose-phosphate 3-epimerase: XC_0469.
Step 5: From the product of step 3: D-Ribulose 5-phosphate <=> D-Ribose 5-phosphate. D-Ribose 5-phosphate <=> D-Ribulose 5-phosphate (R01056, EC 5.3.1.6). Catalysed by ribose 5-phosphate isomerase A: XC_0899; ribose 5-phosphate isomerase B: XC_0162.
Step 6: D-Ribose 5-phosphate + D-Xylulose 5-phosphate <=> Sedoheptulose 7-phosphate + D-Glyceraldehyde 3-phosphate. Sedoheptulose 7-phosphate + D-Glyceraldehyde 3-phosphate <=> D-Ribose 5-phosphate + D-Xylulose 5-phosphate (R01641, EC 2.2.1.1). Catalysed by transketolase: XC_0929.
Step 7: Sedoheptulose 7-phosphate + D-Glyceraldehyde 3-phosphate <=> D-Erythrose 4-phosphate + D-Fructose 6-phosphate (R08575, EC 2.2.1.2). Catalysed by transaldolase: XC_3400.
Step 8: D-Erythrose 4-phosphate + D-Xylulose 5-phosphate <=> D-Fructose 6-phosphate + D-Glyceraldehyde 3-phosphate. D-Fructose 6-phosphate + D-Glyceraldehyde 3-phosphate <=> D-Erythrose 4-phosphate + D-Xylulose 5-phosphate (R01067, EC 2.2.1.1). Catalysed by transketolase: XC_0929.
Step 9: D-Fructose 6-phosphate <=> alpha-D-Glucose 6-phosphate. alpha-D-Glucose 6-phosphate <=> D-Fructose 6-phosphate (R13199, EC 5.3.1.9). Catalysed by glucose-6-phosphate isomerase: XC_2465.
Step 10: alpha-D-Glucose 6-phosphate <=> beta-D-Glucose 6-phosphate (R02739, EC 5.3.1.9). Catalysed by glucose-6-phosphate isomerase: XC_2465.

[Entner-Doudoroff pathway, glucose-6P => glyceraldehyde-3P + pyruvate (module M00008, complete in this genome)]
Step 1: beta-D-Glucose 6-phosphate => D-Glucono-1,5-lactone 6-phosphate. Reaction R02736 (XC_1977, XC_4082), as in step 1 of module M00004.
Step 2: D-Glucono-1,5-lactone 6-phosphate => 6-Phospho-D-gluconate. Reaction R02035 (XC_1975), as in step 2 of module M00004.
Step 3: 6-Phospho-D-gluconate => 2-Dehydro-3-deoxy-6-phospho-D-gluconate. 6-Phospho-D-gluconate <=> 2-Dehydro-3-deoxy-6-phospho-D-gluconate + H2O (R02036, EC 4.2.1.12). Catalysed by phosphogluconate dehydratase: XC_1974.
Step 4: 2-Dehydro-3-deoxy-6-phospho-D-gluconate <=> D-Glyceraldehyde 3-phosphate + Pyruvate (R05605, EC 4.1.2.14). Catalysed by 2-dehydro-3-deoxyphosphogluconate aldolase / (4S)-4-hydroxy-2-oxoglutarate aldolase: XC_1973.

[Further reactions]
* D-Fructose 6-phosphate => D-Fructose 1,6-bisphosphate. ATP + D-Fructose 6-phosphate <=> ADP + D-Fructose 1,6-bisphosphate (R00756, EC 2.7.1.11). Catalysed by ATP-dependent phosphofructokinase / diphosphate-dependent phosphofructokinase: XC_0872.
* D-Fructose 1,6-bisphosphate <=> D-Glyceraldehyde 3-phosphate. D-Fructose 1,6-bisphosphate <=> Glycerone phosphate + D-Glyceraldehyde 3-phosphate (R01068, EC 4.1.2.13). Catalysed by fructose-bisphosphate aldolase, class I: XC_0979.
* D-Ribose 5-phosphate <=> 5-Phospho-alpha-D-ribose 1-diphosphate. ATP + D-Ribose 5-phosphate <=> AMP + 5-Phospho-alpha-D-ribose 1-diphosphate (R01049, EC 2.7.6.1). Catalysed by ribose-phosphate pyrophosphokinase: XC_3358.
* 2-Dehydro-3-deoxy-D-gluconate => 2-Dehydro-3-deoxy-6-phospho-D-gluconate. ATP + 2-Dehydro-3-deoxy-D-gluconate <=> ADP + 2-Dehydro-3-deoxy-6-phospho-D-gluconate (R01541, EC 2.7.1.45). Catalysed by 2-dehydro-3-deoxygluconokinase: XC_0122.
* D-Fructose 6-phosphate <=> D-Fructose 1,6-bisphosphate. Diphosphate + D-Fructose 6-phosphate <=> Orthophosphate + D-Fructose 1,6-bisphosphate (R00764, EC 2.7.1.90). Catalysed by ATP-dependent phosphofructokinase / diphosphate-dependent phosphofructokinase: XC_0872.
* D-Fructose 1,6-bisphosphate => D-Fructose 6-phosphate. D-Fructose 1,6-bisphosphate + H2O <=> D-Fructose 6-phosphate + Orthophosphate (R00762, EC 3.1.3.11). Catalysed by fructose-1,6-bisphosphatase I: XC_0098.
* alpha-D-Glucose 6-phosphate <=> beta-D-Fructose 6-phosphate (R02740, EC 5.3.1.9). Catalysed by glucose-6-phosphate isomerase: XC_2465.
* D-Gluconic acid => 6-Phospho-D-gluconate. ATP + D-Gluconic acid <=> ADP + 6-Phospho-D-gluconate (R01737, EC 2.7.1.12). Catalysed by gluconokinase: XC_4170.
* D-Gluconic acid <=> 2-Keto-D-gluconic acid. D-Gluconic acid + NADP+ <=> 2-Keto-D-gluconic acid + NADPH + H+ (R01739, EC 1.1.1.215). Catalysed by glyoxylate/hydroxypyruvate/2-ketogluconate reductase: XC_1568.
* D-Glucono-1,5-lactone => D-Gluconic acid. D-Glucono-1,5-lactone + H2O <=> D-Gluconic acid (R01519, EC 3.1.1.17). Catalysed by gluconolactonase: XC_0553, XC_4205.
* D-Ribose <=> D-Ribose 5-phosphate. ATP + D-Ribose <=> ADP + D-Ribose 5-phosphate (R01051, EC 2.7.1.15). Catalysed by ribokinase: XC_3468.
* alpha-D-Ribose 1-phosphate <=> D-Ribose 5-phosphate (R01057, EC 5.4.2.2). Catalysed by phosphomannomutase / phosphoglucomutase: phosphoglucomutase (XC_3608), XC_3941.
* Deoxyribose <=> 2-Deoxy-D-ribose 5-phosphate. 2-Deoxy-D-ribose 5-phosphate + ADP <=> Deoxyribose + ATP (R02750, EC 2.7.1.15). Catalysed by ribokinase: XC_3468.
* D-Glucose => D-Glucono-1,5-lactone. D-Glucose + Ubiquinone <=> D-Glucono-1,5-lactone + Ubiquinol (R06620, EC 1.1.5.2). Catalysed by quinoprotein glucose dehydrogenase: XC_1075, XC_2659.

[Modules complete in this genome]
* Glucuronate degradation, glucuronate => pyruvate + glyceraldehyde-3P (M00061)
* Pentose phosphate pathway (Pentose phosphate cycle) (M00004)
* PRPP biosynthesis, ribose-5P => PRPP (M00005)
* Pentose phosphate pathway, oxidative phase, glucose-6P => ribulose-5P (M00006)
* Pentose phosphate pathway, non-oxidative phase, fructose-6P => ribose-5P (M00007)
* Entner-Doudoroff pathway, glucose-6P => glyceraldehyde-3P + pyruvate (M00008)
